Lipopolysaccharide biosynthesis in Klebsiella michiganensis 1 (metagenomic species pangenome msp_0633)
Subsystem of Gut microbiome atlas model msp_0633, a genome-scale metabolic model of Klebsiella michiganensis 1 (metagenomic species pangenome msp_0633). It holds 7 reactions.
The model file names no subsystems; reactions are grouped by the subsystem or pathway that their identifiers have in BiGG, VMH, KEGG or MetaCyc, so a group may be only a fragment of its pathway.

reaction | equation | compartment | EC | gene rule | PMID
rxn02404: 3-Deoxy-D-manno-octulosonate-8-phosphate 8-phosphohydrolase | H2O + 3-Deoxy-D-manno-octulosonate8-phosphate => Phosphate + H+ + KDO | cytosol | 3.1.3.45 | - | -
rxn03182: 3-deoxy-D-manno-octulosonic acid transferase | CMP-KDO + Lipid IV(A) <=> CMP + KDO-lipid IV(A) | cytosol | 2.-.-.- | - | -
rxn03439: 3-deoxy-D-manno-octulosonic acid transferase | CMP-KDO + KDO-lipid IV(A) <=> CMP + kdo2-lipid iva | cytosol | 2.-.-.- | - | -
rxn03916: D-glycero-D-manno-hepose 1-phosphate adenyltransferase | ATP + D-Glycero-D-manno-heptose1-phosphate <=> PPi + ADP-D-glycero-D-manno-heptose | cytosol | 2.7.-.-, 2.7.7.- | - | -
rxn03917: sedoheptulose 7-phosphate isomerase | Sedoheptulose7-phosphate <=> D-Glycero-D-manno-heptose7-phosphate | cytosol | 5.-.-.- | - | -
rxn03918: D-glycero-D-manno-heptose 7-phosphate kinase | ATP + D-Glycero-D-manno-heptose7-phosphate => ADP + D-Glycero-D-manno-heptose1-7-bisphosphate | cytosol | 2.7.-.-, 2.7.1.- | - | -
rxn06729: (R)-3-Hydroxytetradecanoly-[acyl-carrier-protein]:UDP-N-acetyl- | UDP-N-acetylglucosamine + HMA => UDP-3-O-(beta-hydroxymyristoyl)-N-acetylglucosamine + ACP | cytosol | 2.3.1.129 | - | -